Phosphotransferase system (PTS) - Lactobacillus helveticus R0052
KEGG pathway lhr02060
Organism: Lactobacillus helveticus R0052 (Prokaryotes > Bacteria > Bacilli > Lactobacillus)
The steps and any description are KEGG's general ones. This genome's genes are matched to them by orthology.
Class: Environmental Information Processing > Membrane transport

The phosphoenolpyruvate (PEP)-dependent phosphotransferase system (PTS) is a major mechanism used by bacteria for uptake of carbohydrates, particularly hexoses, hexitols, and disaccharides, where the source of energy is from PEP. The PTS consists of two general components, enzyme I (EI) and histidine phosphocarrier protein (HPr), and of membrane-bound sugar specific permeases (enzymes II). Each enzyme II (EII) complex consists of one or two hydrophobic integral membrane domains (domains C and D) and two hydrophilic domains (domains A and B). EII complexes may exist as distinct proteins or as a single multidomain protein. The PTS catalyzes the uptake of carbohydrates and their conversion into their respective phosphoesters during transport. There are four successive phosphoryl transfers in the PTS. Initial autophosphorylation of EI, using PEP as a substrate, is followed by transfer of the phosphoryl group from EI to HPr. EIIA catalyzes the self-phosphoryl transfer from HPr after which the phosphoryl group is transferred to histidine or cysteine residues of EIIB. The sugar is transported through the membrane-bound EIIC and is phosphorylated by the appropriate sugar-specific EIIB.

[Interactions and regulation (reference wiring, genes placed by orthology)]
- R0052_08535 [ptsI] activates R0052_08540 [ptsH] by phosphorylation.
- R0052_08540 [ptsH] activates R0052_08750 [crr], R0052_11795 [scrA]/R0052_02225 [scrA], R0052_06195 [bglF]/R0052_08085 [bglF], the complex of celD group (celD, R0052_08700 [celB], R0052_11565 [celB], R0052_03060 [celB]) + R0052_07305 [celA] + R0052_07300 [celC], the complex of R0052_09480 [manZ] + R0052_02445 [manY]/R0052_09485 [manY] + R0052_09490 [manX], R0052_02435 [agaF], R0052_08465 [srlB] and R0052_00835 [gatA] by phosphorylation.
- R0052_08750 [crr] is linked to D-Glucose 6-phosphate (relation type not given).
- The complex of R0052_09480 [manZ] + R0052_02445 [manY]/R0052_09485 [manY] + R0052_09490 [manX] is linked to D-Mannose 6-phosphate (relation type not given).
- R0052_08750 [crr] is linked to Maltose 6'-phosphate/D-Glucose 6-phosphate (relation type not given).
- R0052_06195 [bglF]/R0052_08085 [bglF] is linked to Arbutin 6-phosphate/Salicin 6-phosphate (relation type not given).
- R0052_11795 [scrA]/R0052_02225 [scrA] is linked to Sucrose 6-phosphate (relation type not given).
- R0052_08750 [crr] is linked to Arbutin 6-phosphate/Salicin 6-phosphate/6-Phospho-beta-D-glucosyl-(1,4)-D-glucose (relation type not given).
- R0052_02435 [agaF] is linked to D-Galactosamine 6-phosphate (relation type not given).
- R0052_02435 [agaF] is linked to N-Acetyl-D-galactosamine 6-phosphate (relation type not given).
- R0052_08750 [crr] is linked to N-Acetylmuramic acid 6-phosphate (relation type not given).
- R0052_08750 [crr] is linked to alpha,alpha'-Trehalose 6-phosphate (relation type not given).
- R0052_08465 [srlB] is linked to Sorbitol 6-phosphate (relation type not given).
- R0052_00835 [gatA] is linked to D-Galactose 6-phosphate (relation type not given).
- The complex of celD group + R0052_07305 [celA] + R0052_07300 [celC] is linked to N,N'-Diacetylchitobiose 6'-phosphate/6-Phospho-beta-D-glucosyl-(1,4)-D-glucose (relation type not given).
- R0052_08540 [ptsH] activates R0052_10500 [fruA] by phosphorylation.
- D-Glucose is linked to R0052_08750 [crr] (relation type not given).
- D-Mannose is linked to the complex of R0052_09480 [manZ] + R0052_02445 [manY]/R0052_09485 [manY] + R0052_09490 [manX] (relation type not given).
- R0052_10505 [fruK] is linked to beta-D-Fructose 1,6-bisphosphate (relation type not given).
- Maltose/D-Glucose is linked to R0052_08750 [crr] (relation type not given).
- Sucrose is linked to R0052_11795 [scrA]/R0052_02225 [scrA] (relation type not given).
- Arbutin/Salicin is linked to R0052_06195 [bglF]/R0052_08085 [bglF] (relation type not given).
- Arbutin/Salicin/Cellobiose is linked to R0052_08750 [crr] (relation type not given).
- N-Acetyl-D-galactosamine is linked to R0052_02435 [agaF] (relation type not given).
- D-Galactosamine is linked to R0052_02435 [agaF] (relation type not given).
- alpha,alpha-Trehalose is linked to R0052_08750 [crr] (relation type not given).
- N-Acetylmuramate is linked to R0052_08750 [crr] (relation type not given).
- D-Sorbitol is linked to R0052_08465 [srlB] (relation type not given).
- D-Galactose is linked to R0052_00835 [gatA] (relation type not given).
- Cellobiose/Chitobiose is linked to the complex of celD group + R0052_07305 [celA] + R0052_07300 [celC] (relation type not given).

[Genes]
- R0052_08535: phosphoenolpyruvate-protein phosphotransferase [K08483; EC 2.7.3.9]
- R0052_08540: phosphocarrier protein HPr [K02784]
- R0052_08750: PTS transport system subunit IIA [K02777; EC 2.7.1.-]
- R0052_11795: PTS transport system subunit IIABC [K02810; EC 2.7.1.211]
- R0052_02225: PTS system sucrose-specific transporter subunits IIBCA [K02810; EC 2.7.1.211]
- R0052_06195: trehalose PTS II ABC [K02757; EC 2.7.1.-]
- R0052_08085: Phosphotransferase system enzyme II [K02757; EC 2.7.1.-]
- R0052_08765: PTS system alpha-glucoside-specific transporter subunit IICB [K02750; EC 2.7.1.208, 2.7.1.-]
- R0052_07300: PTS system cellobiose-specific transporter subunit IIA [K02759; EC 2.7.1.196, 2.7.1.205]
- R0052_07305: PTS system, cellobiose-specific IIB component [K02760; EC 2.7.1.196, 2.7.1.205]
- R0052_08700: Cellobiose-specific PTS IIC [K02761]
- R0052_11565: PTS cellobiose-specific permease component IIC [K02761]
- celD (R0052_07255): PTS system cellobiose-specific transporter subunit IIC [K02761]
- R0052_03060: PTS system cellobiose-specific transporter subunit IIC [K02761]
- R0052_09490: PTS system mannost-specific transporter subunits IIAB [K02794; EC 2.7.1.191]
- R0052_02445: phosphoenolpyruvate-dependent sugar phosphotransferase system EIIC, mannose specific [K02795]
- R0052_09485: PTS system mannose-specific transporter subunit IIC [K02795]
- R0052_09480: PTS system mannose family transporter subunit IID [K02796]
- R0052_02435: phosphoenolpyruvate-dependent sugar PTS family porter EIIA, mannose specific [K02744; EC 2.7.1.-]
- R0052_08465: Glucitol/sorbitol-specific PTS system, IIA component [K02781; EC 2.7.1.198]
- R0052_00835: PTS system transporter subunit IIA [K20112; EC 2.7.1.204]
- R0052_10500: phosphotransferase system [K02770; EC 2.7.1.202]
- R0052_10505: 1-phosphofructokinase [K00882; EC 2.7.1.56]

[Compounds on the reference map, across all species]
Pyruvate; D-Glucose; Ascorbate; Phosphoenolpyruvate; Sucrose; D-Glucose 6-phosphate; D-Fructose; D-Galactose; N-Acetyl-D-glucosamine; D-Mannose; Cellobiose; Maltose; Lactose; D-Mannose 6-phosphate; D-Glucosamine; D-Glucosamine 6-phosphate; N-Acetyl-D-glucosamine 6-phosphate; Mannitol; D-Mannitol 1-phosphate; alpha,alpha'-Trehalose 6-phosphate; Nitrogen; D-Sorbitol; alpha,alpha-Trehalose; D-Fructose 1-phosphate; Sorbitol 6-phosphate; D-Galactose 6-phosphate; N-Acetyl-D-galactosamine; Salicin; Sorbose; Chitobiose; Galactitol; D-Glucoside; D-Galactosamine; N-Acetylmuramate; Sorbose 1-phosphate; Maltose 6'-phosphate; 2-Amino-2-deoxy-D-gluconate; 6-Phospho-beta-D-glucosyl-(1,4)-D-glucose; Lactose 6'-phosphate; Arbutin; Arbutin 6-phosphate; Salicin 6-phosphate; Galactitol 1-phosphate; N-Acetyl-D-galactosamine 6-phosphate; D-Galactosamine 6-phosphate; 2-O-(alpha-D-Mannosyl)-D-glycerate; L-Ascorbate 6-phosphate; Fructoselysine; Fructoselysine 6-phosphate; Sucrose 6-phosphate; N-Acetylmuramic acid 6-phosphate; 2-O-(6-Phospho-alpha-mannosyl)-D-glycerate; D-Glucosaminate-6-phosphate; Glucoselysine; Glucoselysine-6-phosphate; N,N'-Diacetylchitobiose 6'-phosphate
